De Novo Triacylglycerol Biosynthesis TG(16:0/14:0/22:4(7Z,10Z,13Z,16Z)) (SMP0017626, PW018501)

Organism: Homo sapiens
Category: Metabolite Pathway / Metabolic

Description
A triglyceride (TG, triacylglycerol, TAG, or triacylglyceride) is an ester derived from glycerol and three fatty acids. Triglycerides are the main constituents of body fat in humans and other animals, as well as vegetable fat. They are also present in the blood to enable the bidirectional transference of adipose fat and blood glucose from the liver, and are a major component of human skin oils. (Wikipedia) De novo biosynthesis of triglycerides is also known as the phosphatidic acid pathway, and it is mainly associated with the liver and adipose tissue. All membrane-localized enzymes are coloured dark green in the image. First, dihydroxyacetone phosphate (or glycerone phosphate) from glycolysis is used by the cytosolic enzyme glycerol-3-phosphate dehydrogenase [NAD(+)] to synthesize sn-glycerol 3-phosphate. Second, the mitochondrial outer membrane enzyme glycerol-3-phosphate acyltransferase esterifies an acyl-group to the sn-1 position of sn-glycerol 3-phosphate to form 1-acyl-sn-glycerol 3-phosphate (lysophosphatidic acid or LPA). The next three steps are localized to the endoplasmic reticulum membrane. The enzyme 1-acyl-sn-glycerol-3-phosphate acyltransferase converts LPA into phosphatidic acid (1,2-diacyl-sn-glycerol 3-phosphate) by esterifying an acyl-group to the sn-2 position of the glycerol backbone. Next, magnesium-dependent phosphatidate phosphatase catalyzes the conversion of phosphatidic acid into diacylglycerol. Last, the enzyme diacylglycerol O-acyltransferase synthesizes triacylglycerol from diacylglycerol and a fatty acyl-CoA.

Steps
1. NADH + Dihydroxyacetone phosphate + Hydrogen Ion => NAD + Glycerol 3-phosphate; enzyme: Glycerol-3-phosphate dehydrogenase [NAD(+)], cytoplasmic (GPD1)
2. Palmityl-CoA + Glycerol 3-phosphate => Coenzyme A + LPA(16:0/0:0); enzyme: Glycerol-3-phosphate acyltransferase 1, mitochondrial (GPAM)
3. LPA(16:0/0:0) + Tetradecanoyl-CoA => Coenzyme A + PA(16:0/14:0); enzyme: 1-acyl-sn-glycerol-3-phosphate acyltransferase alpha (AGPAT1)
4. Water + PA(16:0/14:0) => DG(16:0/14:0/0:0) + Phosphate; enzyme: Phosphatidate phosphatase LPIN1 (LPIN1)
5. DG(16:0/14:0/0:0) + Adrenoyl-CoA => Coenzyme A + TG(16:0/14:0/22:4(7Z,10Z,13Z,16Z)); enzyme: Diacylglycerol O-acyltransferase 1 (DGAT1)

Linked pathways
Glycolysis via Dihydroxyacetone phosphate

Proteins
Glycerol-3-phosphate acyltransferase 1, mitochondrial (GPAM, Q9HCL2); Glycerol-3-phosphate dehydrogenase [NAD(+)], cytoplasmic (GPD1, P21695); 1-acyl-sn-glycerol-3-phosphate acyltransferase alpha (AGPAT1, Q99943); Diacylglycerol O-acyltransferase 1 (DGAT1, O75907); Phosphatidate phosphatase LPIN1 (LPIN1, Q14693)

Metabolites
Adrenoyl-CoA; Coenzyme A; DG(16:0/14:0/0:0); Dihydroxyacetone phosphate; Glycerol 3-phosphate; Hydrogen Ion; LPA(16:0/0:0); NAD; NADH; PA(16:0/14:0); Palmityl-CoA; Phosphate; TG(16:0/14:0/22:4(7Z,10Z,13Z,16Z)); Tetradecanoyl-CoA; Water

References
PMID 18238778, PMID 21873652, PMID 16214399, PMID 8944226, PMID 24549054, PMID 7772607, PMID 14702039, PMID 17974005